Valine, Leucine, and Isoleucine Metabolism in an organism or community that the file does not name
Subsystem of Eubacterium rectale (franciscozorrilla/Chalmers-iGEM2018), a genome-scale metabolic model of an organism or community that the file does not name. It holds 8 reactions.

1. acetolactate synthase, EC 2.2.1.6
   H+ + 2 Pyruvate => (S)-2-Acetolactate + CO2  (c_ere)

2. acetohydroxy acid isomeroreductase
   (S)-2-Acetolactate + H+ + NADPH => (R)-2,3-Dihydroxy-3-methylbutanoate + NADP+  (c_ere)

3. 3-isopropylmalate dehydratase
   2-Isopropylmaleate + H2O <=> 3-Carboxy-2-hydroxy-4-methylpentanoate  (c_ere)

4. 3-isopropylmalate dehydrogenase
   3-Carboxy-2-hydroxy-4-methylpentanoate + NAD+ => 3-Carboxy-4-methyl-2-oxopentanoate + H+ + NADH  (c_ere)

5. 2-Oxo-4-methyl-3-carboxypentanoate decarboxylation
   3-Carboxy-4-methyl-2-oxopentanoate + H+ => 4-Methyl-2-oxopentanoate + CO2  (c_ere)

6. 2-isopropylmalate hydratase
   2-Isopropylmaleate + H2O <=> 3-Carboxy-3-hydroxy-4-methylpentanoate  (c_ere)

7. ketol-acid reductoisomerase (2-Aceto-2-hydroxybutanoate)
   (S)-2-Aceto-2-hydroxybutanoate + H+ + NADPH => (R)-2,3-Dihydroxy-3-methylpentanoate + NADP+  (c_ere)

8. Dihydroxy-acid dehydratase (2,3-dihydroxy-3-methylpentanoate)
   (R)-2,3-Dihydroxy-3-methylpentanoate => (S)-3-Methyl-2-oxopentanoate + H2O  (c_ere)